Pyrimidine metabolism in Agrobacterium rhizogenes OK036
Subsystem of EMBL GEMs Agrobacterium rhizogenes OK036, a genome-scale metabolic model of Agrobacterium rhizogenes OK036. It holds 3 reactions and 3 genes.
The model file names no subsystems; reactions are grouped by the subsystem or pathway that their identifiers have in BiGG, VMH, KEGG or MetaCyc, so a group may be only a fragment of its pathway.

1. DCMP deaminase (DCMPDA), EC 3.5.4.12
   DCMP + H+ + H2O <=> DUMP + Ammonium  (cytosol)
   Genes: WP_051982789.1

2. ITP:cytidine 5'-phosphotransferase (ITCY), EC 2.7.1.48
   Cytidine + ITP => CMP + H+ + IDP  (cytosol)
   Genes: WP_034481720.1 or WP_034488815.1

3. Uridine kinase (ITP:Uridine) (URIK3), EC 2.7.1.48
   ITP + Uridine => H+ + IDP + UMP  (cytosol)
   Genes: WP_034481720.1 or WP_034488815.1